GCA_900200035.1 (dienerlab/2026_strain_course): L-lysine biosynthesis V
Organism: an organism or community that the file does not name
9 reactions and 9 genes.

- H+ + CoA + Homocitrate ⇌ H2O + 2-Oxoglutarate + Acetyl-CoA in the cytosol. acetyl-CoA:2-oxoglutarate C-acetyltransferase (thioester-hydrolysing, carboxymethyl forming) (EC 2.3.3.14), encoded by FZTC01000021_1_40. MetaNetX MNXR106445.
- 2-Oxoglutarate + L-2-Aminoadipate ⇌ L-Glutamate + 2-Oxoadipate in the cytosol. L-2-Aminoadipate:2-oxoglutarate aminotransferase (EC 2.6.1.39), encoded by FZTC01000017_1_27 or FZTC01000034_1_163 or FZTC01000052_1_95. KEGG R01939; MetaNetX MNXR95160.
- L-Glutamate + C-terminal-L-glutamyl-gamma-L-alpha-aminoadipate semialdehyde(2-) ⇌ 2-Oxoglutarate + C-terminal-gamma-L-glutamyl-L-lysine group in the cytosol. LysW-gamma-L-lysine:2-oxoglutarate 6-aminotransferase (EC 2.6.1.118), encoded by FZTC01000017_1_302 or FZTC01000019_1_286 or FZTC01000034_1_237 or FZTC01000052_1_25 or FZTC01000052_1_95.
- NAD + Isocitrate → CO2 + NADH + 2-Oxoglutarate in the cytosol. Isocitrate:NAD+ oxidoreductase (decarboxylating) (EC 1.1.1.87, 1.1.1.286), encoded by FZTC01000017_1_112. KEGG R00709; MetaNetX MNXR100782.
- NAD + Homoisocitrate → CO2 + NADH + 2-Oxoadipate in the cytosol. (1R,2S)-1-hydroxybutane-1,2,4-tricarboxylate:NAD+ oxidoreductase (decarboxylating) (EC 1.1.1.87, 1.1.1.286), encoded by FZTC01000017_1_112. KEGG R01934; MetaNetX MNXR107239.
- NAD + Homoisocitrate ⇌ H+ + NADH + Oxaloglutarate in the cytosol. (1R,2S)-1-hydroxybutane-1,2,4-tricarboxylate:NAD+ oxidoreductase (decarboxylating) (EC 1.1.1.87, 1.1.1.286), encoded by FZTC01000017_1_112. KEGG R04862; MetaNetX MNXR100637.
- H+ + Oxaloglutarate → CO2 + 2-Oxoadipate in the cytosol. (1R,2S)-1-hydroxybutane-1,2,4-tricarboxylate:NAD+ oxidoreductase (decarboxylating) (EC 1.1.1.87, 1.1.1.286), encoded by FZTC01000017_1_112. KEGG R01936; MetaNetX MNXR102234.
- NAD + D-threo-Isocitric acid → CO2 + NADH + 2-Oxoglutarate in the cytosol. Isocitrate:NAD+ oxidoreductase (decarboxylating) (EC 1.1.1.87, 1.1.1.286), encoded by FZTC01000017_1_112.
- NAD + D-erythro-Isocitric acid → CO2 + NADH + 2-Oxoglutarate in the cytosol. Isocitrate:NAD+ oxidoreductase (decarboxylating) (EC 1.1.1.87, 1.1.1.286), encoded by FZTC01000017_1_112.